Pentose and glucuronate interconversions - Escherichia coli O104:H4 2009EL-2050 (EAEC)
KEGG pathway esm00040
Organism: Escherichia coli O104:H4 2009EL-2050 (EAEC) (Prokaryotes > Bacteria > Enterobacteria > Escherichia)
The steps and any description are KEGG's general ones. This genome's genes are matched to them by orthology.
Class: Metabolism > Carbohydrate metabolism

[Glucuronate degradation, glucuronate => pyruvate + glyceraldehyde-3P (module M00061, complete in this genome)]
Step 1: D-Glucuronate <=> D-Fructuronate (R01482, EC 5.3.1.12). Catalysed by glucuronate isomerase: O3M_03535.
Step 2: D-Fructuronate <=> D-Mannonate. D-Mannonate + NAD+ <=> D-Fructuronate + NADH + H+ (R02454, EC 1.1.1.57). Catalysed by fructuronate reductase: O3M_12690, O3M_21815.
Step 3: D-Mannonate <=> 2-Dehydro-3-deoxy-D-gluconate. D-Mannonate <=> 2-Dehydro-3-deoxy-D-gluconate + H2O (R05606, EC 4.2.1.8). Catalysed by mannonate dehydratase: O3M_21820; mannonate dehydratase: O3M_12675, O3M_23945.
Step 4: 2-Dehydro-3-deoxy-D-gluconate <=> 2-Dehydro-3-deoxy-6-phospho-D-gluconate. ATP + 2-Dehydro-3-deoxy-D-gluconate <=> ADP + 2-Dehydro-3-deoxy-6-phospho-D-gluconate (R01541, EC 2.7.1.45). Catalysed by 2-dehydro-3-deoxygluconokinase: O3M_01295.
Step 5: 2-Dehydro-3-deoxy-6-phospho-D-gluconate <=> Pyruvate + D-Glyceraldehyde 3-phosphate. 2-Dehydro-3-deoxy-6-phospho-D-gluconate <=> D-Glyceraldehyde 3-phosphate + Pyruvate (R05605, EC 4.1.2.14). Catalysed by 2-dehydro-3-deoxyphosphogluconate aldolase / (4S)-4-hydroxy-2-oxoglutarate aldolase: O3M_10660.

[Galacturonate degradation, bacteria, galacturonate => pyruvate + glyceraldehyde-3P (module M00631, complete in this genome)]
Step 1: D-Galacturonate <=> D-Tagaturonate (R01983, EC 5.3.1.12). Catalysed by glucuronate isomerase: O3M_03535.
Step 2: D-Tagaturonate => D-Altronate. D-Altronate + NAD+ <=> D-Tagaturonate + NADH + H+ (R02555, EC 1.1.1.58). Catalysed by tagaturonate reductase: O3M_12835.
Step 3: D-Altronate => 2-Dehydro-3-deoxy-D-gluconate. D-Altronate <=> 2-Dehydro-3-deoxy-D-gluconate + H2O (R01540, EC 4.2.1.7). Catalysed by altronate hydrolase: O3M_03540.
Step 4: 2-Dehydro-3-deoxy-D-gluconate <=> 2-Dehydro-3-deoxy-6-phospho-D-gluconate. Reaction R01541 (O3M_01295), as in step 4 of module M00061.
Step 5: 2-Dehydro-3-deoxy-6-phospho-D-gluconate <=> Pyruvate + D-Glyceraldehyde 3-phosphate. Reaction R05605 (O3M_10660), as in step 5 of module M00061.

[Further reactions]
  UDP-glucose <=> UDP-glucuronate. UDP-glucose + H2O + 2 NAD+ <=> UDP-glucuronate + 2 NADH + 2 H+ (R00286, EC 1.1.1.22). Catalysed by UDPglucose 6-dehydrogenase: O3M_09240.
  beta-D-Glucuronoside => D-Glucuronate. H2O + beta-D-Glucuronoside <=> D-Glucuronate + Alcohol (R01478, EC 3.2.1.31). Catalysed by beta-glucuronidase: O3M_12115.
  Xylitol <=> D-Xylulose. Xylitol + NAD+ <=> D-Xylulose + NADH + H+ (R01896, EC 1.1.1.14). Catalysed by L-iditol 2-dehydrogenase: O3M_11060.
  D-Xylulose <=> D-Xylulose 5-phosphate. ATP + D-Xylulose <=> ADP + D-Xylulose 5-phosphate (R01639, EC 2.7.1.17). Catalysed by xylulokinase: O3M_01070.
  Pectin => Pectate. Pectin + n H2O <=> n Methanol + Pectate (R02362, EC 3.1.1.11). Catalysed by pectinesterase: O3M_17790.
  D-Glucose 1-phosphate => UDP-glucose. UTP + D-Glucose 1-phosphate <=> Diphosphate + UDP-glucose (R00289, EC 2.7.7.9). Catalysed by UTP--glucose-1-phosphate uridylyltransferase: O3M_09185, O3M_14450.
  L-Gulonate <=> D-Fructuronate. L-Gulonate + NAD+ <=> D-Fructuronate + NADH + H+ (R10848, EC 1.1.1.380). Catalysed by L-gulonate 5-dehydrogenase: O3M_12680.
  3-Dehydro-L-gulonate <=> (4R,5S)-4,5,6-Trihydroxy-2,3-dioxohexanoate. 3-Dehydro-L-gulonate + NAD+ <=> (4R,5S)-4,5,6-Trihydroxy-2,3-dioxohexanoate + NADH + H+ (R02637, EC 1.1.1.130). Catalysed by 3-dehydro-L-gulonate 2-dehydrogenase: O3M_01005.
  3-Dehydro-L-gulonate <=> (4R,5S)-4,5,6-Trihydroxy-2,3-dioxohexanoate. 3-Dehydro-L-gulonate + NADP+ <=> (4R,5S)-4,5,6-Trihydroxy-2,3-dioxohexanoate + NADPH + H+ (R02639, EC 1.1.1.130). Catalysed by 3-dehydro-L-gulonate 2-dehydrogenase: O3M_01005.
  3-Dehydro-L-gulonate => 3-Dehydro-L-gulonate 6-phosphate. 3-Dehydro-L-gulonate + ATP <=> 3-Dehydro-L-gulonate 6-phosphate + ADP (R07127, EC 2.7.1.53). Catalysed by L-xylulokinase: O3M_00980.
  3-Dehydro-L-gulonate 6-phosphate => L-Xylulose 5-phosphate. 3-Dehydro-L-gulonate 6-phosphate + H+ <=> L-Xylulose 5-phosphate + CO2 (R07125, EC 4.1.1.85). Catalysed by 3-dehydro-L-gulonate-6-phosphate decarboxylase: sgbH (O3M_00975), ulaD (O3M_22565).
  L-Xylulose <=> L-Xylulose 5-phosphate. ATP + L-Xylulose <=> ADP + L-Xylulose 5-phosphate (R01901, EC 2.7.1.53). Catalysed by L-xylulokinase: O3M_00980.
  L-Xylulose <=> L-Xylulose 1-phosphate. ATP + L-Xylulose <=> ADP + L-Xylulose 1-phosphate (R01902, EC 2.7.1.5). Catalysed by rhamnulokinase: rhaB (O3M_24265).
  L-Xylulose 1-phosphate <=> Glycerone phosphate + Glycolaldehyde (R01785, EC 4.1.2.19). Catalysed by rhamnulose-1-phosphate aldolase: O3M_24275.
  D-Xylose <=> D-Xylulose (R01432, EC 5.3.1.5). Catalysed by xylose isomerase: O3M_01065.
  5-Dehydro-4-deoxy-D-glucuronate <=> (4S)-4,6-Dihydroxy-2,5-dioxohexanoate (R04383, EC 5.3.1.17). Catalysed by 4-deoxy-L-threo-5-hexosulose-uronate ketol-isomerase: O3M_05340.
  2-Dehydro-3-deoxy-D-gluconate <=> (4S)-4,6-Dihydroxy-2,5-dioxohexanoate. 2-Dehydro-3-deoxy-D-gluconate + NAD+ <=> (4S)-4,6-Dihydroxy-2,5-dioxohexanoate + NADH + H+ (R01542, EC 1.1.1.127). Catalysed by 2-dehydro-3-deoxy-D-gluconate 5-dehydrogenase: O3M_05345.
  D-Ribulose 5-phosphate <=> D-Xylulose 5-phosphate (R01529, EC 5.1.3.1). Catalysed by ribulose-phosphate 3-epimerase: O3M_02185.
  D-Arabinose <=> D-Ribulose (R01577, EC 5.3.1.3). Catalysed by L-fucose/D-arabinose isomerase: fucI (O3M_05530).
  D-Ribulose <=> D-Ribulose 5-phosphate. ATP + D-Ribulose <=> ADP + D-Ribulose 5-phosphate (R01526, EC 2.7.1.16). Catalysed by L-ribulokinase: O3M_21140.
  D-Ribulose => D-Ribulose 1-phosphate. ATP + D-Ribulose <=> ADP + D-Ribulose 1-phosphate (R12695, EC 2.7.1.51). Catalysed by L-fuculokinase: O3M_05525.
  D-Ribulose 1-phosphate <=> Glycerone phosphate + Glycolaldehyde (R12696, EC 4.1.2.17). Catalysed by L-fuculose-phosphate aldolase: O3M_05540.
  L-Arabinose <=> L-Ribulose (R01761, EC 5.3.1.4). Catalysed by L-arabinose isomerase: O3M_21145.
  L-Ribulose <=> L-Ribulose 5-phosphate. ATP + L-Ribulose <=> ADP + L-Ribulose 5-phosphate (R02439, EC 2.7.1.16). Catalysed by L-ribulokinase: O3M_21140.
  L-Ribulose 5-phosphate <=> L-Xylulose 5-phosphate (R03244, EC 5.1.3.22). Catalysed by L-ribulose-5-phosphate 3-epimerase: O3M_00970, O3M_22560.
  L-Ribulose 5-phosphate <=> D-Xylulose 5-phosphate (R05850, EC 5.1.3.4). Catalysed by L-ribulose-5-phosphate 4-epimerase: sgbE (O3M_00965), araD (O3M_21150), sgaE (O3M_22555).

[Modules complete in this genome]
  Glucuronate degradation, glucuronate => pyruvate + glyceraldehyde-3P (M00061)
  Galacturonate degradation, bacteria, galacturonate => pyruvate + glyceraldehyde-3P (M00631)
